Tyrosine metabolism - Geobacillus sp. C56-T3
KEGG pathway gct00350
Organism: Geobacillus sp. C56-T3 (Prokaryotes > Bacteria > Bacilli > Geobacillus)
The steps and any description are KEGG's general ones. This genome's genes are matched to them by orthology.
Class: Metabolism > Amino acid metabolism

Homoprotocatechuate degradation, homoprotocatechuate => 2-oxohept-3-enedioate (module M00533, complete in this genome)
(1) 3,4-Dihydroxyphenylacetate <=> 2-Hydroxy-5-carboxymethylmuconate semialdehyde. 3,4-Dihydroxyphenylacetate + Oxygen <=> 2-Hydroxy-5-carboxymethylmuconate semialdehyde (R03303, EC 1.13.11.15). Catalysed by 3,4-dihydroxyphenylacetate 2,3-dioxygenase: GC56T3_2052.
(2) 2-Hydroxy-5-carboxymethylmuconate semialdehyde <=> 5-Carboxymethyl-2-hydroxymuconate. 2-Hydroxy-5-carboxymethylmuconate semialdehyde + NAD+ + H2O <=> 5-Carboxymethyl-2-hydroxymuconate + NADH + H+ (R04418, EC 1.2.1.60). Catalysed by 5-carboxymethyl-2-hydroxymuconic-semialdehyde dehydrogenase: GC56T3_0476.
(3) 5-Carboxymethyl-2-hydroxymuconate <=> 5-Carboxy-2-oxohept-3-enedioate (R04379, EC 5.3.3.10). Catalysed by 5-carboxymethyl-2-hydroxymuconate isomerase: GC56T3_0475.
(4) 5-Carboxy-2-oxohept-3-enedioate => 2-Hydroxyhepta-2,4-dienedioate. 5-Carboxy-2-oxohept-3-enedioate <=> 2-Hydroxyhepta-2,4-dienedioate + CO2 (R04380, EC 4.1.1.68). Catalysed by 5-oxopent-3-ene-1,2,5-tricarboxylate decarboxylase / 2-hydroxyhepta-2,4-diene-1,7-dioate isomerase: GC56T3_0473, GC56T3_0474.
(5) 2-Hydroxyhepta-2,4-dienedioate <=> 2-Oxohept-3-enedioate. 2-Oxohept-3-enedioate <=> 2-Hydroxyhepta-2,4-dienedioate (R04134, EC 5.3.3.-). Catalysed by 5-oxopent-3-ene-1,2,5-tricarboxylate decarboxylase / 2-hydroxyhepta-2,4-diene-1,7-dioate isomerase: GC56T3_0473, GC56T3_0474.

Further reactions
  L-Tyrosine <=> 3-(4-Hydroxyphenyl)pyruvate. L-Tyrosine + 2-Oxoglutarate <=> 3-(4-Hydroxyphenyl)pyruvate + L-Glutamate (R00734, EC 2.6.1.1, 2.6.1.9). Catalysed by aspartate aminotransferase: GC56T3_1329; histidinol-phosphate aminotransferase: GC56T3_1304.
  L-Tyrosine => 3-(4-Hydroxyphenyl)pyruvate. L-Tyrosine + H2O + Oxygen <=> 3-(4-Hydroxyphenyl)pyruvate + Ammonia + Hydrogen peroxide (R00729, EC 1.4.3.2). Catalysed by L-amino-acid oxidase: GC56T3_0330.
  2,5-Dihydroxybenzoate => Maleylpyruvate. 2,5-Dihydroxybenzoate + Oxygen <=> Maleylpyruvate (R02656, EC 1.13.11.4). Catalysed by gentisate 1,2-dioxygenase: GC56T3_2038, GC56T3_2067.
  4-Hydroxyphenylacetate => 3,4-Dihydroxyphenylacetate. 4-Hydroxyphenylacetate + Oxygen + NADH + H+ <=> 3,4-Dihydroxyphenylacetate + NAD+ + H2O (R02698, EC 1.14.14.9). Catalysed by 4-hydroxyphenylacetate 3-monooxygenase: GC56T3_0470.
  3-Hydroxyphenylacetate => 3,4-Dihydroxyphenylacetate. 3-Hydroxyphenylacetate + Oxygen + NADH + H+ <=> 3,4-Dihydroxyphenylacetate + NAD+ + H2O (R03299, EC 1.14.14.9). Catalysed by 4-hydroxyphenylacetate 3-monooxygenase: GC56T3_0470.
  3,4-Dihydroxyphenylethyleneglycol <=> 3,4-Dihydroxymandelaldehyde. 3,4-Dihydroxyphenylethyleneglycol + NAD+ <=> 3,4-Dihydroxymandelaldehyde + NADH + H+ (R04880, EC 1.1.1.1). Catalysed by S-(hydroxymethyl)glutathione dehydrogenase / alcohol dehydrogenase: GC56T3_0718; alcohol dehydrogenase, propanol-preferring: GC56T3_2812.

Modules complete in this genome
  Homoprotocatechuate degradation, homoprotocatechuate => 2-oxohept-3-enedioate (M00533)
